BW25113 (Rodri-rf/Metabolic_engineering_weird_tests): Transport, Outer Membrane Porin (part 2 of 2)
Organism: Escherichia coli str. K-12 substr. MG1655
276 reactions and 9 genes.
The model file names no subsystems; reactions are grouped by the subsystem or pathway that their identifiers have in BiGG, VMH, KEGG or MetaCyc, so a group may be only a fragment of its pathway.

- L-Methionine [extracellular space] ⇌ L-Methionine [periplasm]. L-methionine transport via diffusion (extracellular to periplasm), encoded by phoE [b0241] or ompF [b0929] or ompN [b1377] or ompC [b2215]. MetaNetX MNXR101493.
- D-Mannitol [extracellular space] ⇌ D-Mannitol [periplasm]. Mannitol transport via diffusion (extracellular to periplasm), encoded by ompN [b1377] or ompC [b2215] or phoE [b0241] or ompF [b0929]. MetaNetX MNXR101678.
- D-Glucose 6-phosphate [extracellular space] ⇌ D-Glucose 6-phosphate [periplasm]. Glucose 6-phosphate transport via diffusion (extracellular to periplasm), encoded by phoE [b0241] or ompF [b0929] or ompN [b1377] or ompC [b2215]. MetaNetX MNXR99915.
- Sodium [extracellular space] ⇌ Sodium [periplasm]. Sodium transport via diffusion (extracellular to periplasm), encoded by phoE [b0241] or ompF [b0929] or ompN [b1377] or ompC [b2215]. Rhea 34963, 34966; MetaNetX MNXR101804.
- Molybdate [extracellular space] ⇌ Molybdate [periplasm]. Molybdate transport via diffusion (extracellular to periplasm), encoded by phoE [b0241] or ompF [b0929] or ompN [b1377] or ompC [b2215]. Rhea 34909, 34907; MetaNetX MNXR101690.
- Nickel [extracellular space] ⇌ Nickel [periplasm]. Nickel transport via diffusion (extracellular to periplasm), encoded by phoE [b0241] or ompF [b0929] or ompN [b1377] or ompC [b2215]. Rhea 29833, 29831; MetaNetX MNXR101958.
- Nicotinate [extracellular space] ⇌ Nicotinate [periplasm]. Nicotinic acid transport via diffusion (extracellular to periplasm), encoded by phoE [b0241] or ompF [b0929] or ompN [b1377] or ompC [b2215]. MetaNetX MNXR101808.
- Ammonium [extracellular space] ⇌ Ammonium [periplasm]. Ammonia transport via diffusion (extracellular to periplasm), encoded by ompN [b1377] or ompC [b2215] or phoE [b0241] or ompF [b0929]. Rhea 28749, 28748; MetaNetX MNXR101950.
- Hydrogen peroxide [extracellular space] ⇌ Hydrogen peroxide [periplasm]. Hydrogen peroxide transport via diffusion (external), encoded by phoE [b0241] or ompF [b0929] or ompN [b1377] or ompC [b2215]. MetaNetX MNXR98640.
- Adenine [extracellular space] ⇌ Adenine [periplasm]. Adenine transport via diffusion (extracellular to periplasm), encoded by phoE [b0241] or ompF [b0929] or ompN [b1377] or ompC [b2215]. MetaNetX MNXR95445.
- Arsenite [extracellular space] ⇌ Arsenite [periplasm]. Arsenite transport via diffusion (extracellular to periplasm), encoded by phoE [b0241] or ompF [b0929] or ompN [b1377] or ompC [b2215]. MetaNetX MNXR96073.
- Agmatine [extracellular space] ⇌ Agmatine [periplasm]. Agmatine transport via diffusion (extracellular to periplasm), encoded by phoE [b0241] or ompF [b0929] or ompN [b1377] or ompC [b2215]. MetaNetX MNXR95556.
- L-Alanine [extracellular space] ⇌ L-Alanine [periplasm]. L-alanine transport via diffusion (extracellular to periplasm), encoded by phoE [b0241] or ompN [b1377] or ompC [b2215] or ompF [b0929]. MetaNetX MNXR95706.
- Beta-Alanine [extracellular space] ⇌ Beta-Alanine [periplasm]. Beta-alanine transport via diffusion (extracellular to periplasm), encoded by phoE [b0241] or ompF [b0929] or ompN [b1377] or ompC [b2215]. MetaNetX MNXR95682.
- D-Alanine [extracellular space] ⇌ D-Alanine [periplasm]. D-Alanine transport via diffusion (extracellular to periplasm), encoded by phoE [b0241] or ompF [b0929] or ompN [b1377] or ompC [b2215]. MetaNetX MNXR95702.
- 2(alpha-D-Mannosyl)-D-glycerate [extracellular space] ⇌ 2(alpha-D-Mannosyl)-D-glycerate [periplasm]. 2-O-alpha-mannosyl-D-glycerate transport via diffusion (extracellular to periplasm), encoded by phoE [b0241] or ompF [b0929] or ompN [b1377] or ompC [b2215]. MetaNetX MNXR101395.
- AMP [extracellular space] ⇌ AMP [periplasm]. AMP transport via diffusion (extracellular to periplasm), encoded by ompC [b2215] or phoE [b0241] or ompF [b0929] or ompN [b1377]. MetaNetX MNXR95830.
- D-Fructuronate [extracellular space] ⇌ D-Fructuronate [periplasm]. D-fructuronate transport via diffusion (extracellular), encoded by phoE [b0241] or ompF [b0929] or ompN [b1377] or ompC [b2215]. MetaNetX MNXR99659.
- L-Arabinose [extracellular space] ⇌ L-Arabinose [periplasm]. L-arabinose transport via diffusion (extracellular to periplasm), encoded by phoE [b0241] or ompF [b0929] or ompN [b1377] or ompC [b2215]. MetaNetX MNXR95913.
- L-Arginine [extracellular space] ⇌ L-Arginine [periplasm]. L-arginine transport via diffusion (extracellular to periplasm), encoded by phoE [b0241] or ompF [b0929] or ompN [b1377] or ompC [b2215]. Rhea 32145, 32143; MetaNetX MNXR95951.
- L-Ascorbate [extracellular space] ⇌ L-Ascorbate [periplasm]. L-ascorbate transport via diffusion (extracellular to periplasm), encoded by phoE [b0241] or ompF [b0929] or ompN [b1377] or ompC [b2215]. MetaNetX MNXR138070.
- (R)-Glycerate [extracellular space] ⇌ (R)-Glycerate [periplasm]. D-glycerate transport via diffusion (extracellular to periplasm), encoded by phoE [b0241] or ompF [b0929] or ompN [b1377] or ompC [b2215]. MetaNetX MNXR100323.
- Butyrate (n-C4:0) [extracellular space] ⇌ Butyrate (n-C4:0) [periplasm]. Butyrate transport via diffusion (extracellular to periplasm), encoded by phoE [b0241] or ompF [b0929] or ompN [b1377] or ompC [b2215]. MetaNetX MNXR96352.
- Choline [extracellular space] ⇌ Choline [periplasm]. Choline transport via diffusion (extracellular to periplasm), encoded by phoE [b0241] or ompF [b0929] or ompN [b1377] or ompC [b2215]. Rhea 32753, 32754; MetaNetX MNXR96693.
- S-Methyl-L-methionine [extracellular space] ⇌ S-Methyl-L-methionine [periplasm]. S-methyl-L-methionine transport via diffusion (extracellular to periplasm), encoded by phoE [b0241] or ompF [b0929] or ompN [b1377] or ompC [b2215]. MetaNetX MNXR101659.
- Iron (Fe3+) [extracellular space] ⇌ Iron (Fe3+) [periplasm]. Iron (III) transport via diffusion (extracellular to periplasm), encoded by phoE [b0241] or ompF [b0929] or ompN [b1377] or ompC [b2215]. Rhea 34973, 34972; MetaNetX MNXR99522.
- Magnesium [extracellular space] ⇌ Magnesium [periplasm]. Magnesium (Mg+2) transport via diffusion (extracellular to periplasm), encoded by phoE [b0241] or ompF [b0929] or ompN [b1377] or ompC [b2215]. Rhea 29827, 29828; MetaNetX MNXR101507.
- Zinc [extracellular space] ⇌ Zinc [periplasm]. Zinc (Zn+2) transport via diffusion (extracellular to periplasm), encoded by phoE [b0241] or ompF [b0929] or ompN [b1377] or ompC [b2215]. Rhea 29353, 29351; MetaNetX MNXR105280.
- Cadmium [extracellular space] ⇌ Cadmium [periplasm]. Cadmium (Cd+2) transport via diffusion (extracellular to periplasm), encoded by phoE [b0241] or ompF [b0929] or ompN [b1377] or ompC [b2215]. Rhea 28709, 28708; MetaNetX MNXR96499.
- CO2 [extracellular space] ⇌ CO2 [periplasm]. CO2 transport via diffusion (extracellular to periplasm), encoded by phoE [b0241] or ompF [b0929] or ompN [b1377] or ompC [b2215]. MetaNetX MNXR96810.
- L-Carnitine [extracellular space] ⇌ L-Carnitine [periplasm]. L-carnitine transport via diffusion (extracellular to periplasm), encoded by phoE [b0241] or ompF [b0929] or ompN [b1377] or ompC [b2215]. Rhea 34962, 34960; MetaNetX MNXR96906.
- Co2+ [extracellular space] ⇌ Co2+ [periplasm]. Cobalt (Co+2) transport via diffusion (extracellular to periplasm), encoded by phoE [b0241] or ompF [b0929] or ompN [b1377] or ompC [b2215]. Rhea 28579, 28580; MetaNetX MNXR96821.
- Deoxyinosine [extracellular space] ⇌ Deoxyinosine [periplasm]. Deoxyinosine transport via diffusion (extracellular to periplasm), encoded by phoE [b0241] or ompF [b0929] or ompN [b1377] or ompC [b2215]. MetaNetX MNXR97466.
- DIMP C10H12N4O7P [extracellular space] ⇌ DIMP C10H12N4O7P [periplasm]. DIMP transport via diffusion (extracellular to periplasm), encoded by phoE [b0241] or ompF [b0929] or ompN [b1377] or ompC [b2215]. MetaNetX MNXR97463.
- Dimethyl sulfide [extracellular space] ⇌ Dimethyl sulfide [periplasm]. Dimethyl sulfide transport via diffusion (extracellular to periplasm), encoded by phoE [b0241] or ompF [b0929] or ompN [b1377] or ompC [b2215]. MetaNetX MNXR97534.
- Cytosine [extracellular space] ⇌ Cytosine [periplasm]. Cytosine transport via diffusion (extracellular to periplasm), encoded by phoE [b0241] or ompF [b0929] or ompN [b1377] or ompC [b2215]. MetaNetX MNXR96928.
- Cyanate [extracellular space] ⇌ Cyanate [periplasm]. Cyanate transport via diffusion (extracellular to periplasm), encoded by ompC [b2215] or phoE [b0241] or ompF [b0929] or ompN [b1377]. MetaNetX MNXR96963.
- Mercury charged 2 [extracellular space] ⇌ Mercury charged 2 [periplasm]. Mercury (Hg+2) transport via diffusion (extracellular to periplasm), encoded by phoE [b0241] or ompF [b0929] or ompN [b1377] or ompC [b2215]. Rhea 32815, 32817; MetaNetX MNXR100625.
- Xanthosine [extracellular space] ⇌ Xanthosine [periplasm]. Xanthosine transport via diffusion (extracellular to periplasm), encoded by phoE [b0241] or ompF [b0929] or ompN [b1377] or ompC [b2215]. MetaNetX MNXR105247.
- L-Cysteine [extracellular space] ⇌ L-Cysteine [periplasm]. L-cysteine transport via diffusion (extracellular to periplasm), encoded by phoE [b0241] or ompF [b0929] or ompN [b1377] or ompC [b2215]. Rhea 29655, 29656; MetaNetX MNXR97029.
- Cytidine [extracellular space] ⇌ Cytidine [periplasm]. Cytidine transport via diffusion (extracellular to periplasm), encoded by phoE [b0241] or ompF [b0929] or ompN [b1377] or ompC [b2215]. MetaNetX MNXR97043.
- L-alanine-D-glutamate-meso-2,6-diaminoheptanedioate-D-alanine [extracellular space] ⇌ L-alanine-D-glutamate-meso-2,6-diaminoheptanedioate-D-alanine [periplasm]. LalaDgluMdapDala (pentapeptide) transport via diffusion (extracellular to periplasm), encoded by phoE [b0241] or ompF [b0929] or ompN [b1377] or ompC [b2215]. MetaNetX MNXR95051.
- Dihydroxyacetone [extracellular space] ⇌ Dihydroxyacetone [periplasm]. Dihydroxyacetone transport via diffusion (extracellular to periplasm), encoded by phoE [b0241] or ompF [b0929] or ompN [b1377] or ompC [b2215]. MetaNetX MNXR97367.
- Ethanol [extracellular space] ⇌ Ethanol [periplasm]. Ethanol transport via diffusion (extracellular to periplasm), encoded by phoE [b0241] or ompF [b0929] or ompN [b1377] or ompC [b2215]. Rhea 35269, 35267; MetaNetX MNXR97980.
- Decanoate (n-C10:0) [extracellular space] ⇌ Decanoate (n-C10:0) [periplasm]. Decanoate transport via diffusion (extracellular to periplasm), encoded by phoE [b0241] or ompF [b0929] or ompN [b1377] or ompC [b2215]. MetaNetX MNXR97181.
- Acetoacetate [extracellular space] ⇌ Acetoacetate [periplasm]. Acetoacetate transport via diffusion (extracellular to periplasm), encoded by phoE [b0241] or ompF [b0929] or ompN [b1377] or ompC [b2215]. Rhea 29753, 29752; MetaNetX MNXR95208.
- Deoxyguanosine [extracellular space] ⇌ Deoxyguanosine [periplasm]. Deoxyguanosine transport via diffusion (extracellular to periplasm), encoded by phoE [b0241] or ompF [b0929] or ompN [b1377] or ompC [b2215]. MetaNetX MNXR97324.
- Hydrogen sulfide [extracellular space] ⇌ Hydrogen sulfide [periplasm]. H2s transport via diffusion (extracellular to periplasm), encoded by ompN [b1377] or ompC [b2215] or phoE [b0241] or ompF [b0929]. MetaNetX MNXR100494.
- Tyramine [extracellular space] ⇌ Tyramine [periplasm]. Tyramine transport via diffusion (extracellular to periplasm), encoded by phoE [b0241] or ompF [b0929] or ompN [b1377] or ompC [b2215]. MetaNetX MNXR104985.
- CMP [extracellular space] ⇌ CMP [periplasm]. CMP transport via diffusion (extracellular to periplasm), encoded by phoE [b0241] or ompF [b0929] or ompN [b1377] or ompC [b2215]. MetaNetX MNXR96806.
- DUMP [extracellular space] ⇌ DUMP [periplasm]. DUMP transport via diffusion (extracellular to periplasm), encoded by phoE [b0241] or ompF [b0929] or ompN [b1377] or ompC [b2215]. MetaNetX MNXR97813.
- Xanthosine 5'-phosphate [extracellular space] ⇌ Xanthosine 5'-phosphate [periplasm]. XMP transport via diffusion (extracellular to periplasm), encoded by phoE [b0241] or ompF [b0929] or ompN [b1377] or ompC [b2215]. MetaNetX MNXR105231.
- L-alanine-D-glutamate-meso-2,6-diaminoheptanedioate [extracellular space] ⇌ L-alanine-D-glutamate-meso-2,6-diaminoheptanedioate [periplasm]. LalaDgluMdap (tripeptide) transport via diffusion (extracellular to periplasm), encoded by phoE [b0241] or ompF [b0929] or ompN [b1377] or ompC [b2215]. MetaNetX MNXR94971.
- N-Acetyl-D-glucosamine(anhydrous)N-Acetylmuramic acid [extracellular space] ⇌ N-Acetyl-D-glucosamine(anhydrous)N-Acetylmuramic acid [periplasm]. GlcNAc-anhMurNAc transport via diffusion (extracellular to periplasm), encoded by phoE [b0241] or ompF [b0929] or ompN [b1377] or ompC [b2215]. MetaNetX MNXR95839.
- Formaldehyde [extracellular space] ⇌ Formaldehyde [periplasm]. Formaldehyde transport via diffusion (extracellular to periplasm), encoded by phoE [b0241] or ompF [b0929] or ompN [b1377] or ompC [b2215]. MetaNetX MNXR99238.
- Copper [extracellular space] ⇌ Copper [periplasm]. Copper (Cu+2) transport via diffusion (extracellular to periplasm), encoded by ompN [b1377] or ompC [b2215] or phoE [b0241] or ompF [b0929]. Rhea 28705, 28706; MetaNetX MNXR96951.
- Chloride [extracellular space] ⇌ Chloride [periplasm]. Chloride (Cl-1) transport via diffusion (extracellular to periplasm), encoded by phoE [b0241] or ompF [b0929] or ompN [b1377] or ompC [b2215]. Rhea 29823, 29824; MetaNetX MNXR96797.
- D-Cysteine [extracellular space] ⇌ D-Cysteine [periplasm]. D-cysteine transport via diffusion (extracellular to periplasm), encoded by phoE [b0241] or ompF [b0929] or ompN [b1377] or ompC [b2215]. MetaNetX MNXR96997.
- GMP [extracellular space] ⇌ GMP [periplasm]. GMP transport via diffusion (extracellular to periplasm), encoded by ompC [b2215] or phoE [b0241] or ompF [b0929] or ompN [b1377]. MetaNetX MNXR100386.
- IMP [extracellular space] ⇌ IMP [periplasm]. IMP transport via diffusion (extracellular to periplasm), encoded by phoE [b0241] or ompF [b0929] or ompN [b1377] or ompC [b2215]. MetaNetX MNXR100831.
- Sn-Glycero-3-phospho-1-inositol [extracellular space] ⇌ Sn-Glycero-3-phospho-1-inositol [periplasm]. Glycero-3-phospho-1-inositol transport via diffusion (extracellular to periplasm), encoded by phoE [b0241] or ompF [b0929] or ompN [b1377] or ompC [b2215]. Rhea 32918, 32917; MetaNetX MNXR99888.
- Glycerophosphoglycerol [extracellular space] ⇌ Glycerophosphoglycerol [periplasm]. Glycerophoglycerol transport via diffusion (extracellular to periplasm), encoded by phoE [b0241] or ompF [b0929] or ompN [b1377] or ompC [b2215]. MetaNetX MNXR99886.
- Sn-Glycero-3-phosphoethanolamine [extracellular space] ⇌ Sn-Glycero-3-phosphoethanolamine [periplasm]. Glycero-3-phosphoethanolamine transport via diffusion (extracellular to periplasm), encoded by ompF [b0929] or ompN [b1377] or ompC [b2215] or phoE [b0241]. MetaNetX MNXR99884.
- Sn-Glycero-3-phosphocholine [extracellular space] ⇌ Sn-Glycero-3-phosphocholine [periplasm]. Glycero-3-phosphocholine transport via diffusion (extracellular to periplasm), encoded by phoE [b0241] or ompF [b0929] or ompN [b1377] or ompC [b2215]. Rhea 32912, 32911; MetaNetX MNXR99874.
- UMP [extracellular space] ⇌ UMP [periplasm]. UMP transport via diffusion (extracellular to periplasm), encoded by ompF [b0929] or ompN [b1377] or ompC [b2215] or phoE [b0241]. Rhea 27927, 27929; MetaNetX MNXR105127.
- D-Glucose 1-phosphate [extracellular space] ⇌ D-Glucose 1-phosphate [periplasm]. D-glucose 1-phosphate transport via diffusion, encoded by phoE [b0241] or ompF [b0929] or ompN [b1377] or ompC [b2215]. MetaNetX MNXR99849.
- Shikimate [extracellular space] ⇌ Shikimate [periplasm]. Shikimate transport via diffusion (extracellular to periplasm), encoded by phoE [b0241] or ompF [b0929] or ompN [b1377] or ompC [b2215]. MetaNetX MNXR104394.
- Manganese [extracellular space] ⇌ Manganese [periplasm]. Manganese (Mn+2) transport via diffusion (extracellular to periplasm), encoded by phoE [b0241] or ompF [b0929] or ompN [b1377] or ompC [b2215]. Rhea 28702, 28699; MetaNetX MNXR101670.
- Alpha-D-Galactose 1-phosphate [extracellular space] ⇌ Alpha-D-Galactose 1-phosphate [periplasm]. D-galactose 1-phosphate transport via diffusion (extracellular to periplasm), encoded by phoE [b0241] or ompF [b0929] or ompN [b1377] or ompC [b2215]. MetaNetX MNXR99923.
- Superoxide anion [extracellular space] ⇌ Superoxide anion [periplasm]. Superoxide anion transport via diffusion (extracellular to periplasm), encoded by ompN [b1377] or ompC [b2215] or phoE [b0241] or ompF [b0929]. MetaNetX MNXR102089.
- L-Homoserine [extracellular space] ⇌ L-Homoserine [periplasm]. L-homoserine transport via diffusion (extracellular to periplasm), encoded by phoE [b0241] or ompF [b0929] or ompN [b1377] or ompC [b2215]. MetaNetX MNXR100678.
- Sulfur dioxide [extracellular space] ⇌ Sulfur dioxide [periplasm]. SO2 transport via diffusion (extracellular to periplasm), encoded by phoE [b0241] or ompF [b0929] or ompN [b1377] or ompC [b2215]. MetaNetX MNXR104456.
- DAMP [extracellular space] ⇌ DAMP [periplasm]. DAMP transport via diffusion (extracellular to periplasm), encoded by phoE [b0241] or ompF [b0929] or ompN [b1377] or ompC [b2215]. MetaNetX MNXR97136.
- DCMP [extracellular space] ⇌ DCMP [periplasm]. DCMP transport via diffusion (extracellular to periplasm), encoded by phoE [b0241] or ompF [b0929] or ompN [b1377] or ompC [b2215]. MetaNetX MNXR97186.
- DGMP [extracellular space] ⇌ DGMP [periplasm]. DGMP transport via diffusion (extracellular to periplasm), encoded by phoE [b0241] or ompF [b0929] or ompN [b1377] or ompC [b2215]. MetaNetX MNXR97322.
- DTMP [extracellular space] ⇌ DTMP [periplasm]. DTMP transport via diffusion (extracellular to periplasm), encoded by phoE [b0241] or ompF [b0929] or ompN [b1377] or ompC [b2215]. MetaNetX MNXR97806.
- O-Acetyl-L-serine [extracellular space] ⇌ O-Acetyl-L-serine [periplasm]. O-Acetyl-L-serine transport via diffusion (extracellular to periplasm), encoded by ompN [b1377] or ompC [b2215] or phoE [b0241] or ompF [b0929]. Rhea 29659, 29660; MetaNetX MNXR95416.
- D-Alanyl-D-alanine [extracellular space] ⇌ D-Alanyl-D-alanine [periplasm]. D-alanyl-D-alanine (DalaDala) transport via diffusion (extracellular to periplasm), encoded by phoE [b0241] or ompF [b0929] or ompN [b1377] or ompC [b2215]. MetaNetX MNXR95679.
- L-Malate [extracellular space] ⇌ L-Malate [periplasm]. Malate transport via diffusion (extracellular to periplasm), encoded by phoE [b0241] or ompF [b0929] or ompN [b1377] or ompC [b2215]. MetaNetX MNXR101367.
- Nitrate [extracellular space] ⇌ Nitrate [periplasm]. Nitrate transport via diffusion (extracellular to periplasm), encoded by ompN [b1377] or phoE [b0241] or ompF [b0929] or ompC [b2215]. Rhea 34924, 34926; MetaNetX MNXR101992.
- D-Ribose [extracellular space] ⇌ D-Ribose [periplasm]. Ribose transport via diffusion (extracellular to periplasm), encoded by phoE [b0241] or ompF [b0929] or ompN [b1377] or ompC [b2215]. MetaNetX MNXR104036.
- Thiamin [extracellular space] ⇌ Thiamin [periplasm]. Thiamine transport via diffusion (extracellular to periplasm), encoded by phoE [b0241] or ompF [b0929] or ompN [b1377] or ompC [b2215]. MetaNetX MNXR131128.
- L-Xylulose [extracellular space] ⇌ L-Xylulose [periplasm]. L-xylulose transport via diffusion (extracellular to periplasm), encoded by phoE [b0241] or ompF [b0929] or ompN [b1377] or ompC [b2215]. MetaNetX MNXR138931.
- D-Allose [extracellular space] ⇌ D-Allose [periplasm]. Allose transport via diffusion (extracellular to periplasm), encoded by ompF [b0929] or phoE [b0241] or ompN [b1377] or ompC [b2215]. MetaNetX MNXR95776.
- 3,4-Dihydroxyphenylacetaldehyde [extracellular space] ⇌ 3,4-Dihydroxyphenylacetaldehyde [periplasm]. Dihydroxyphenylacetaldehyde transport via diffusion (extracellular to periplasm), encoded by phoE [b0241] or ompF [b0929] or ompN [b1377] or ompC [b2215]. MetaNetX MNXR94848.
- L-Proline [extracellular space] ⇌ L-Proline [periplasm]. L-proline transport via diffusion (extracellular to periplasm), encoded by ompN [b1377] or ompC [b2215] or phoE [b0241] or ompF [b0929]. MetaNetX MNXR103213.
- 2,3-diaminopropionate [extracellular space] ⇌ 2,3-diaminopropionate [periplasm]. 2,3-diaminopropionate transport via diffusion, encoded by phoE [b0241] or ompF [b0929] or ompN [b1377] or ompC [b2215]. MetaNetX MNXR94728.
- Guanosine [extracellular space] ⇌ Guanosine [periplasm]. Guanosine transport via diffusion (extracellular to periplasm), encoded by phoE [b0241] or ompF [b0929] or ompN [b1377] or ompC [b2215]. MetaNetX MNXR100433.
- D-Sorbitol [extracellular space] ⇌ D-Sorbitol [periplasm]. D-sorbitol transport via diffusion (extracellular to periplasm), encoded by phoE [b0241] or ompF [b0929] or ompN [b1377] or ompC [b2215]. MetaNetX MNXR104288.
- Formate [extracellular space] ⇌ Formate [periplasm]. Formate transport via diffusion (extracellular to periplasm), encoded by phoE [b0241] or ompF [b0929] or ompN [b1377] or ompC [b2215]. Rhea 29681, 29680; MetaNetX MNXR99620.
- 2-Oxoglutarate [extracellular space] ⇌ 2-Oxoglutarate [periplasm]. Alpha-ketoglutarate transport via diffusion (extracellular to periplasm), encoded by phoE [b0241] or ompF [b0929] or ompN [b1377] or ompC [b2215]. MetaNetX MNXR95663.
- Allantoin [extracellular space] ⇌ Allantoin [periplasm]. Allantoin transport via diffusion (extracellular to periplasm), encoded by phoE [b0241] or ompF [b0929] or ompN [b1377] or ompC [b2215]. MetaNetX MNXR95771.
- L-Asparagine [extracellular space] ⇌ L-Asparagine [periplasm]. L-asparagine transport via diffusion (extracellular to periplasm), encoded by phoE [b0241] or ompF [b0929] or ompN [b1377] or ompC [b2215]. MetaNetX MNXR96069.
- Propanal [extracellular space] ⇌ Propanal [periplasm]. Propanal transport via diffusion (extracellular to periplasm), encoded by phoE [b0241] or ompF [b0929] or ompN [b1377] or ompC [b2215]. MetaNetX MNXR103071.
- Calcium [extracellular space] ⇌ Calcium [periplasm]. Calcium (Ca+2) transport via diffusion (extracellular to periplasm) (EC 3.6.3.8), encoded by phoE [b0241] or ompF [b0929] or ompN [b1377] or ompC [b2215]. Rhea 29671, 29674; MetaNetX MNXR96436.
- Cu+ [extracellular space] ⇌ Cu+ [periplasm]. Copper (Cu+1) transport via diffusion (extracellular to periplasm), encoded by phoE [b0241] or ompF [b0929] or ompN [b1377] or ompC [b2215]. MetaNetX MNXR96954.
- (R)-Propane-1,2-diol [extracellular space] ⇌ (R)-Propane-1,2-diol [periplasm]. (R)-Propane-1,2-diol transport via diffusion (extracellular to periplasm), encoded by phoE [b0241] or ompF [b0929] or ompN [b1377] or ompC [b2215]. MetaNetX MNXR94683.
- L-Prolinylglycine [extracellular space] ⇌ L-Prolinylglycine [periplasm]. L-Prolinylglycine transport via diffusion (extracellular to periplasm), encoded by phoE [b0241] or ompF [b0929] or ompN [b1377] or ompC [b2215]. MetaNetX MNXR103191.
- D-Fructose 6-phosphate [extracellular space] ⇌ D-Fructose 6-phosphate [periplasm]. Fructose 6-phosphate transport via diffusion (extracellular to periplasm), encoded by phoE [b0241] or ompF [b0929] or ompN [b1377] or ompC [b2215]. MetaNetX MNXR99076.
- D-Glucosamine 6-phosphate [extracellular space] ⇌ D-Glucosamine 6-phosphate [periplasm]. D-glucosamine 6-phosphate transport via diffusion (extracellular to periplasm), encoded by phoE [b0241] or ompF [b0929] or ompN [b1377] or ompC [b2215]. MetaNetX MNXR100031.
- Cys Gly [extracellular space] ⇌ Cys Gly [periplasm]. L-Cysteinylglycine transport via diffusion (extracellular to periplasm), encoded by phoE [b0241] or ompF [b0929] or ompN [b1377] or ompC [b2215]. MetaNetX MNXR96658.
- Oxidized glutathione [extracellular space] ⇌ Oxidized glutathione [periplasm]. Glutathione (ox) transport via diffusion (extracellular to periplasm), encoded by phoE [b0241] or ompF [b0929] or ompN [b1377] or ompC [b2215]. MetaNetX MNXR100443.
- Reduced glutathione [extracellular space] ⇌ Reduced glutathione [periplasm]. Glutathione transport via diffusion (extracellular to periplasm), encoded by phoE [b0241] or ompF [b0929] or ompN [b1377] or ompC [b2215]. MetaNetX MNXR100449.
- L-Galactonate [extracellular space] ⇌ L-Galactonate [periplasm]. L-galactonate transport via diffusion (extracellular to periplasm), encoded by ompC [b2215] or ompN [b1377] or ompF [b0929] or phoE [b0241]. MetaNetX MNXR99959.
- D-Malate [extracellular space] ⇌ D-Malate [periplasm]. D-Malate transport via diffusion (extracellular to periplasm), encoded by ompN [b1377] or ompC [b2215] or phoE [b0241] or ompF [b0929]. MetaNetX MNXR101341.
- Orotate [extracellular space] ⇌ Orotate [periplasm]. Orotate transport via diffusion (extracellular to periplasm), encoded by ompN [b1377] or ompF [b0929] or ompC [b2215] or phoE [b0241]. MetaNetX MNXR102230.
- 5-Dehydro-D-gluconate [extracellular space] ⇌ 5-Dehydro-D-gluconate [periplasm]. 5-Dehydro-D-gluconate transport via diffusion (extracellular to periplasm), encoded by ompN [b1377] or phoE [b0241] or ompF [b0929] or ompC [b2215]. MetaNetX MNXR95067.
- Tungstate [extracellular space] ⇌ Tungstate [periplasm]. Tungstate transport via diffusion (extracellular to periplasm), encoded by ompF [b0929] or ompC [b2215] or ompN [b1377] or phoE [b0241]. Rhea 32842, 32841; MetaNetX MNXR104979.
- 5-Methylthio-D-ribose [extracellular space] ⇌ 5-Methylthio-D-ribose [periplasm]. 5-Methylthio-D-ribose transport via proton diffusion (extracellular to periplasm), encoded by ompN [b1377] or ompF [b0929] or ompC [b2215] or phoE [b0241]. Rhea 34955, 34958; MetaNetX MNXR95091.
- Propionate (n-C3:0) [extracellular space] ⇌ Propionate (n-C3:0) [periplasm]. Propionate transport via diffusion, encoded by phoE [b0241] or ompN [b1377] or ompF [b0929] or ompC [b2215]. MetaNetX MNXR103094.
- Psicoselysine [extracellular space] ⇌ Psicoselysine [periplasm]. Psicoselysine transporter via diffusion (extracellular), encoded by ompF [b0929] or ompC [b2215] or ompN [b1377] or phoE [b0241]. Rhea 28450, 28453; MetaNetX MNXR103228.
- Thymine [extracellular space] ⇌ Thymine [periplasm]. Thymine transport via diffusion (extracellular to periplasm), encoded by phoE [b0241] or ompN [b1377] or ompC [b2215] or ompF [b0929]. MetaNetX MNXR104853.
- L-alanine-D-glutamate [extracellular space] ⇌ L-alanine-D-glutamate [periplasm]. L-alanyl-D-glutamate transport via diffusion (extracellular to periplasm), encoded by ompC [b2215] or ompN [b1377] or phoE [b0241] or ompF [b0929]. Rhea 35127, 35128; MetaNetX MNXR101003.
- 3-Hydroxypropanoate [extracellular space] ⇌ 3-Hydroxypropanoate [periplasm]. 3-hydroxypropionate transport via diffusion (extracellular to periplasm), encoded by ompN [b1377] or ompF [b0929] or ompC [b2215] or phoE [b0241]. Rhea 34951, 34953; MetaNetX MNXR94904.
- Minocycline [extracellular space] ⇌ Minocycline [periplasm]. Minocycline transport via diffusion (extracellular to periplasm), encoded by ompN [b1377] or phoE [b0241] or ompF [b0929] or ompC [b2215]. Rhea 35168, 35167; MetaNetX MNXR101582.
- Doxorubicin [extracellular space] ⇌ Doxorubicin [periplasm]. Doxorubicin transport via diffusion (extracellular to periplasm), encoded by ompF [b0929] or ompC [b2215] or ompN [b1377] or phoE [b0241]. Rhea 35079, 35081; MetaNetX MNXR97760.
- Selenate [extracellular space] ⇌ Selenate [periplasm]. Selenate transport via diffusion (extracellular to periplasm), encoded by ompN [b1377] or ompF [b0929] or ompC [b2215] or phoE [b0241]. Rhea 34889, 34887; MetaNetX MNXR104327.
- Methanol [extracellular space] ⇌ Methanol [periplasm]. Methanol transport via diffusion (extracellular to periplasm), encoded by ompF [b0929] or ompN [b1377] or ompC [b2215] or phoE [b0241]. Rhea 34873, 34872; MetaNetX MNXR101464.
- Tetracycline [extracellular space] ⇌ Tetracycline [periplasm]. Tetracycline transport via diffusion (extracellular to periplasm), encoded by ompF [b0929] or phoE [b0241] or ompN [b1377] or ompC [b2215]. Rhea 35242, 35240; MetaNetX MNXR104976.
- Chloramphenicol [extracellular space] ⇌ Chloramphenicol [periplasm]. Chloramphenicol transport via diffusion (extracellular to periplasm), encoded by ompC [b2215] or ompF [b0929] or ompN [b1377] or phoE [b0241]. Rhea 35288, 35290; MetaNetX MNXR96808.
- L-alanine-L-glutamate [extracellular space] ⇌ L-alanine-L-glutamate [periplasm]. L-alanyl-L-glutamate transport via diffusion (extracellular to periplasm), encoded by ompN [b1377] or phoE [b0241] or ompF [b0929] or ompC [b2215]. Rhea 35136, 35137; MetaNetX MNXR101005.
- Selenite [extracellular space] ⇌ Selenite [periplasm]. Selenite transport via diffusion (extracellular to periplasm), encoded by ompN [b1377] or ompF [b0929] or ompC [b2215] or phoE [b0241]. Rhea 34894, 34891; MetaNetX MNXR104325.
- D-tartrate [extracellular space] ⇌ D-tartrate [periplasm]. D-tartrate transport via diffusion (extracellular to periplasm), encoded by ompN [b1377] or ompC [b2215] or phoE [b0241] or ompF [b0929]. Rhea 35199, 35200; MetaNetX MNXR104722.
- Biotin [extracellular space] ⇌ Biotin [periplasm]. Biotin transport via diffusion (extracellular to periplasm), encoded by ompC [b2215] or ompN [b1377] or phoE [b0241] or ompF [b0929]. Rhea 28459, 28461; MetaNetX MNXR96333.
- Arbutin [extracellular space] → Arbutin [periplasm]. Arbutin transport via diffusion (extracellular to periplasm), encoded by ompC [b2215] or ompF [b0929] or ompN [b1377] or phoE [b0241]. Rhea 35024, 35025; MetaNetX MNXR95933.
- Pyridoxal [extracellular space] ⇌ Pyridoxal [periplasm]. Pyridoxal transport via diffusion (extracellular), encoded by ompC [b2215] or ompF [b0929] or ompN [b1377] or phoE [b0241]. Rhea 28462, 28465; MetaNetX MNXR103370.
- Pyridoxine [extracellular space] ⇌ Pyridoxine [periplasm]. Pyridoxine transport via diffusion (extracellular), encoded by ompC [b2215] or ompF [b0929] or ompN [b1377] or phoE [b0241]. Rhea 28472, 28470; MetaNetX MNXR103364.
- D-Xylonate [extracellular space] ⇌ D-Xylonate [periplasm]. D-xylonate transport via diffusion (extracellular), encoded by ompN [b1377] or ompF [b0929] or ompC [b2215].
- Pyridoxamine [extracellular space] ⇌ Pyridoxamine [periplasm]. Pyridoxamine transport via diffusion (extracellular), encoded by ompC [b2215] or ompF [b0929] or ompN [b1377] or phoE [b0241]. Rhea 28468, 28467; MetaNetX MNXR103358.
- Pseudouridine [extracellular space] ⇌ Pseudouridine [periplasm]. Pseudouridine transport via diffusion (extracellular to periplasm), encoded by ompF [b0929] or ompN [b1377] or ompC [b2215] or phoE [b0241].
- N,N'-diacetylchitobiose [extracellular space] ⇌ N,N'-diacetylchitobiose [periplasm]. Chitobiose transport via diffusion (extracellular to periplasm), encoded by ompC [b2215] or ompF [b0929] or ompN [b1377] or phoE [b0241] or chiP [b0681]. MetaNetX MNXR138171.
- D-Carnitine [extracellular space] ⇌ D-Carnitine [periplasm]. D-carnitine transport via diffusion (extracellular to periplasm), encoded by ompN [b1377] or ompC [b2215] or phoE [b0241] or ompF [b0929]. Rhea 35067, 35068; MetaNetX MNXR96904.
- Cellobiose [extracellular space] ⇌ Cellobiose [periplasm]. Cellobiose transport transport via diffusion extracellular to periplasm, encoded by phoE [b0241] or ompN [b1377] or ompF [b0929] or ompC [b2215]. MetaNetX MNXR96760.
- Urate [extracellular space] ⇌ Urate [periplasm]. Uric acid transport, encoded by ompC [b2215] or phoE [b0241] or ompF [b0929] or ompN [b1377].
- Fluoride [periplasm] ⇌ Fluoride [extracellular space]. Fluoride transport via diffusion, encoded by phoE [b0241] or ompF [b0929] or ompC [b2215] or ompN [b1377].
- L Cystine [extracellular space] ⇌ L Cystine [periplasm]. L cystine transport via diffusion extracellular to periplasm, encoded by ompF [b0929] or phoE [b0241] or ompN [b1377] or ompC [b2215]. MetaNetX MNXR97004.
- Fusidic acid [extracellular space] ⇌ Fusidic acid [periplasm]. Fusidic acid transport via diffusion (extracellular to periplasm), encoded by ompC [b2215] or ompF [b0929] or ompN [b1377] or phoE [b0241]. Rhea 35106, 35105; MetaNetX MNXR99717.
- Quinate [extracellular space] ⇌ Quinate [periplasm]. Quinate transport via diffusion (extracellular to periplasm), encoded by ompC [b2215] or ompN [b1377] or phoE [b0241] or ompF [b0929]. Rhea 35197, 35195; MetaNetX MNXR103397.